One subsystem of Model Exported from COBRA Toolbox (emilpaulitz/PCM), a genome-scale metabolic model of an organism or community that the file does not name: 5926 reactions and 125 genes (part 66 of 223).

reaction | equation | compartment | EC | gene rule | PMID
photosystem II | 2 H2O, water [chloroplast] + 4 H+, proton [chloroplast] + 4 Photon [chloroplast] + 2 Plastoquinone-9 [chloroplast] + 0.00847227 prot_G00024 [chloroplast] + 0.00585607 prot_G00137 [chloroplast] + 0.00852701 prot_G00232 [chloroplast] + 0.0043989 prot_G00284 [chloroplast] + 0.00411388 prot_G00503 [chloroplast] + 0.00354605 prot_G00579 [chloroplast] + 0.00334461 prot_G00816 [chloroplast] + 0.00747528 prot_G01199 [chloroplast] + 0.0106338 prot_G01365 [chloroplast] + 0.0170967 prot_G01639 [chloroplast] + 0.0266649 prot_G01696 [chloroplast] + 0.0033811 prot_G01722 [chloroplast] + 0.0118793 prot_G01726 [chloroplast] + 0.0144323 prot_P56761 [chloroplast] + 0.00342562 prot_P56779 [chloroplast] + 0.00150243 prot_P56781 [chloroplast] + 0.0025454 prot_P56782 [chloroplast] + 0.00239724 prot_P56790 [chloroplast] + 0.00163125 prot_P60129 [chloroplast] + 0.00139477 prot_P61839 [chloroplast] + 0.00161446 prot_P62095 [chloroplast] + 0.00152104 prot_P62100 [chloroplast] + 0.00138054 prot_P62109 [chloroplast] + 0.00172321 prot_P62113 [chloroplast] => O2, oxygen [chloroplast] + 4 H+, proton [thylakoidLumen] + 2 Plastoquinol-9 [chloroplast] | several | 1.10.3.9 | ATTanz_1_CG10040 and ATTanz_1_CG10590 and ATTanz_1_CG10930 and ATTanz_1_CG11460 and ATTanz_1_1G15490 and ATTanz_1_1G42390 and ATTanz_1_1G59910 and ATTanz_1_1G70640 and ATTanz_1_2G14190 and ATTanz_1_2G29960 and ATTanz_1_3G30260 and ATTanz_1_4G14150 and ATTanz_1_5G66040 and AtCg00070 and AtCg00080 and AtCg00220 and AtCg00270 and AtCg00300 and AtCg00550 and AtCg00560 and AtCg00570 and AtCg00580 and AtCg00690 and AtCg00700 | -
photosystem II | 2 H2O, water [chloroplast] + 4 H+, proton [chloroplast] + 4 Photon [chloroplast] + 2 Plastoquinone-9 [chloroplast] + 0.00847227 prot_G00024 [chloroplast] + 0.00585607 prot_G00137 [chloroplast] + 0.00852701 prot_G00232 [chloroplast] + 0.0043989 prot_G00284 [chloroplast] + 0.00411388 prot_G00503 [chloroplast] + 0.00354605 prot_G00579 [chloroplast] + 0.00334461 prot_G00816 [chloroplast] + 0.00747528 prot_G01199 [chloroplast] + 0.0106338 prot_G01365 [chloroplast] + 0.0033811 prot_G01636 [chloroplast] + 0.0118793 prot_G01706 [chloroplast] + 0.0167511 prot_G01767 [chloroplast] + 0.014829 prot_G01779 [chloroplast] + 0.0144323 prot_P56761 [chloroplast] + 0.00342562 prot_P56779 [chloroplast] + 0.00150243 prot_P56781 [chloroplast] + 0.0025454 prot_P56782 [chloroplast] + 0.00239724 prot_P56790 [chloroplast] + 0.00163125 prot_P60129 [chloroplast] + 0.00139477 prot_P61839 [chloroplast] + 0.00161446 prot_P62095 [chloroplast] + 0.00152104 prot_P62100 [chloroplast] + 0.00138054 prot_P62109 [chloroplast] + 0.00172321 prot_P62113 [chloroplast] => O2, oxygen [chloroplast] + 4 H+, proton [thylakoidLumen] + 2 Plastoquinol-9 [chloroplast] | several | 1.10.3.9 | ATTanz_1_CG10190 and ATTanz_1_CG10430 and ATTanz_1_CG11040 and ATTanz_1_CG11350 and ATTanz_1_1G15490 and ATTanz_1_1G42390 and ATTanz_1_1G59910 and ATTanz_1_1G70640 and ATTanz_1_2G14190 and ATTanz_1_2G29960 and ATTanz_1_3G30260 and ATTanz_1_4G14150 and ATTanz_1_5G66040 and AtCg00070 and AtCg00080 and AtCg00220 and AtCg00270 and AtCg00300 and AtCg00550 and AtCg00560 and AtCg00570 and AtCg00580 and AtCg00690 and AtCg00700 | -
photosystem II | 2 H2O, water [chloroplast] + 4 H+, proton [chloroplast] + 4 Photon [chloroplast] + 2 Plastoquinone-9 [chloroplast] + 0.00847227 prot_G00024 [chloroplast] + 0.00585607 prot_G00137 [chloroplast] + 0.00852701 prot_G00232 [chloroplast] + 0.0043989 prot_G00284 [chloroplast] + 0.00411388 prot_G00503 [chloroplast] + 0.00354605 prot_G00579 [chloroplast] + 0.00334461 prot_G00816 [chloroplast] + 0.00747528 prot_G01199 [chloroplast] + 0.0106338 prot_G01365 [chloroplast] + 0.0170967 prot_G01601 [chloroplast] + 0.0118793 prot_G01706 [chloroplast] + 0.0033811 prot_G01765 [chloroplast] + 0.014829 prot_G01779 [chloroplast] + 0.0144323 prot_P56761 [chloroplast] + 0.00342562 prot_P56779 [chloroplast] + 0.00150243 prot_P56781 [chloroplast] + 0.0025454 prot_P56782 [chloroplast] + 0.00239724 prot_P56790 [chloroplast] + 0.00163125 prot_P60129 [chloroplast] + 0.00139477 prot_P61839 [chloroplast] + 0.00161446 prot_P62095 [chloroplast] + 0.00152104 prot_P62100 [chloroplast] + 0.00138054 prot_P62109 [chloroplast] + 0.00172321 prot_P62113 [chloroplast] => O2, oxygen [chloroplast] + 4 H+, proton [thylakoidLumen] + 2 Plastoquinol-9 [chloroplast] | several | 1.10.3.9 | ATTanz_1_CG10190 and ATTanz_1_CG10430 and ATTanz_1_CG11030 and ATTanz_1_CG11360 and ATTanz_1_1G15490 and ATTanz_1_1G42390 and ATTanz_1_1G59910 and ATTanz_1_1G70640 and ATTanz_1_2G14190 and ATTanz_1_2G29960 and ATTanz_1_3G30260 and ATTanz_1_4G14150 and ATTanz_1_5G66040 and AtCg00070 and AtCg00080 and AtCg00220 and AtCg00270 and AtCg00300 and AtCg00550 and AtCg00560 and AtCg00570 and AtCg00580 and AtCg00690 and AtCg00700 | -
photosystem II | 2 H2O, water [chloroplast] + 4 H+, proton [chloroplast] + 4 Photon [chloroplast] + 2 Plastoquinone-9 [chloroplast] + 0.00847227 prot_G00024 [chloroplast] + 0.00585607 prot_G00137 [chloroplast] + 0.00852701 prot_G00232 [chloroplast] + 0.0043989 prot_G00284 [chloroplast] + 0.00411388 prot_G00503 [chloroplast] + 0.00354605 prot_G00579 [chloroplast] + 0.00334461 prot_G00816 [chloroplast] + 0.00747528 prot_G01199 [chloroplast] + 0.0106338 prot_G01365 [chloroplast] + 0.0033811 prot_G01568 [chloroplast] + 0.0118793 prot_G01706 [chloroplast] + 0.0170967 prot_G01731 [chloroplast] + 0.014829 prot_G01779 [chloroplast] + 0.0144323 prot_P56761 [chloroplast] + 0.00342562 prot_P56779 [chloroplast] + 0.00150243 prot_P56781 [chloroplast] + 0.0025454 prot_P56782 [chloroplast] + 0.00239724 prot_P56790 [chloroplast] + 0.00163125 prot_P60129 [chloroplast] + 0.00139477 prot_P61839 [chloroplast] + 0.00161446 prot_P62095 [chloroplast] + 0.00152104 prot_P62100 [chloroplast] + 0.00138054 prot_P62109 [chloroplast] + 0.00172321 prot_P62113 [chloroplast] => O2, oxygen [chloroplast] + 4 H+, proton [thylakoidLumen] + 2 Plastoquinol-9 [chloroplast] | several | 1.10.3.9 | ATTanz_1_CG10190 and ATTanz_1_CG10430 and ATTanz_1_CG10940 and ATTanz_1_CG11450 and ATTanz_1_1G15490 and ATTanz_1_1G42390 and ATTanz_1_1G59910 and ATTanz_1_1G70640 and ATTanz_1_2G14190 and ATTanz_1_2G29960 and ATTanz_1_3G30260 and ATTanz_1_4G14150 and ATTanz_1_5G66040 and AtCg00070 and AtCg00080 and AtCg00220 and AtCg00270 and AtCg00300 and AtCg00550 and AtCg00560 and AtCg00570 and AtCg00580 and AtCg00690 and AtCg00700 | -
photosystem II | 2 H2O, water [chloroplast] + 4 H+, proton [chloroplast] + 4 Photon [chloroplast] + 2 Plastoquinone-9 [chloroplast] + 0.00847227 prot_G00024 [chloroplast] + 0.00585607 prot_G00137 [chloroplast] + 0.00852701 prot_G00232 [chloroplast] + 0.0043989 prot_G00284 [chloroplast] + 0.00411388 prot_G00503 [chloroplast] + 0.00354605 prot_G00579 [chloroplast] + 0.00334461 prot_G00816 [chloroplast] + 0.00747528 prot_G01199 [chloroplast] + 0.0106338 prot_G01365 [chloroplast] + 0.0170967 prot_G01639 [chloroplast] + 0.0118793 prot_G01706 [chloroplast] + 0.0033811 prot_G01722 [chloroplast] + 0.014829 prot_G01779 [chloroplast] + 0.0144323 prot_P56761 [chloroplast] + 0.00342562 prot_P56779 [chloroplast] + 0.00150243 prot_P56781 [chloroplast] + 0.0025454 prot_P56782 [chloroplast] + 0.00239724 prot_P56790 [chloroplast] + 0.00163125 prot_P60129 [chloroplast] + 0.00139477 prot_P61839 [chloroplast] + 0.00161446 prot_P62095 [chloroplast] + 0.00152104 prot_P62100 [chloroplast] + 0.00138054 prot_P62109 [chloroplast] + 0.00172321 prot_P62113 [chloroplast] => O2, oxygen [chloroplast] + 4 H+, proton [thylakoidLumen] + 2 Plastoquinol-9 [chloroplast] | several | 1.10.3.9 | ATTanz_1_CG10190 and ATTanz_1_CG10430 and ATTanz_1_CG10930 and ATTanz_1_CG11460 and ATTanz_1_1G15490 and ATTanz_1_1G42390 and ATTanz_1_1G59910 and ATTanz_1_1G70640 and ATTanz_1_2G14190 and ATTanz_1_2G29960 and ATTanz_1_3G30260 and ATTanz_1_4G14150 and ATTanz_1_5G66040 and AtCg00070 and AtCg00080 and AtCg00220 and AtCg00270 and AtCg00300 and AtCg00550 and AtCg00560 and AtCg00570 and AtCg00580 and AtCg00690 and AtCg00700 | -
photosystem II | 2 H2O, water [chloroplast] + 4 H+, proton [chloroplast] + 4 Photon [chloroplast] + 2 Plastoquinone-9 [chloroplast] + 0.00847227 prot_G00024 [chloroplast] + 0.00585607 prot_G00137 [chloroplast] + 0.00852701 prot_G00232 [chloroplast] + 0.0043989 prot_G00284 [chloroplast] + 0.00411388 prot_G00503 [chloroplast] + 0.00354605 prot_G00579 [chloroplast] + 0.00334461 prot_G00816 [chloroplast] + 0.00747528 prot_G01199 [chloroplast] + 0.0106338 prot_G01365 [chloroplast] + 0.0118793 prot_G01575 [chloroplast] + 0.0266649 prot_G01696 [chloroplast] + 0.0170967 prot_G01717 [chloroplast] + 0.0033811 prot_G01740 [chloroplast] + 0.0144323 prot_P56761 [chloroplast] + 0.00342562 prot_P56779 [chloroplast] + 0.00150243 prot_P56781 [chloroplast] + 0.0025454 prot_P56782 [chloroplast] + 0.00239724 prot_P56790 [chloroplast] + 0.00163125 prot_P60129 [chloroplast] + 0.00139477 prot_P61839 [chloroplast] + 0.00161446 prot_P62095 [chloroplast] + 0.00152104 prot_P62100 [chloroplast] + 0.00138054 prot_P62109 [chloroplast] + 0.00172321 prot_P62113 [chloroplast] => O2, oxygen [chloroplast] + 4 H+, proton [thylakoidLumen] + 2 Plastoquinol-9 [chloroplast] | several | 1.10.3.9 | ATTanz_1_CG10110 and ATTanz_1_CG10590 and ATTanz_1_CG11150 and ATTanz_1_CG11160 and ATTanz_1_1G15490 and ATTanz_1_1G42390 and ATTanz_1_1G59910 and ATTanz_1_1G70640 and ATTanz_1_2G14190 and ATTanz_1_2G29960 and ATTanz_1_3G30260 and ATTanz_1_4G14150 and ATTanz_1_5G66040 and AtCg00070 and AtCg00080 and AtCg00220 and AtCg00270 and AtCg00300 and AtCg00550 and AtCg00560 and AtCg00570 and AtCg00580 and AtCg00690 and AtCg00700 | -
photosystem II | 2 H2O, water [chloroplast] + 4 H+, proton [chloroplast] + 4 Photon [chloroplast] + 2 Plastoquinone-9 [chloroplast] + 0.00847227 prot_G00024 [chloroplast] + 0.00585607 prot_G00137 [chloroplast] + 0.00852701 prot_G00232 [chloroplast] + 0.0043989 prot_G00284 [chloroplast] + 0.00411388 prot_G00503 [chloroplast] + 0.00354605 prot_G00579 [chloroplast] + 0.00334461 prot_G00816 [chloroplast] + 0.00747528 prot_G01199 [chloroplast] + 0.0106338 prot_G01365 [chloroplast] + 0.0266649 prot_G01619 [chloroplast] + 0.0118793 prot_G01706 [chloroplast] + 0.0170967 prot_G01717 [chloroplast] + 0.0033811 prot_G01740 [chloroplast] + 0.0144323 prot_P56761 [chloroplast] + 0.00342562 prot_P56779 [chloroplast] + 0.00150243 prot_P56781 [chloroplast] + 0.0025454 prot_P56782 [chloroplast] + 0.00239724 prot_P56790 [chloroplast] + 0.00163125 prot_P60129 [chloroplast] + 0.00139477 prot_P61839 [chloroplast] + 0.00161446 prot_P62095 [chloroplast] + 0.00152104 prot_P62100 [chloroplast] + 0.00138054 prot_P62109 [chloroplast] + 0.00172321 prot_P62113 [chloroplast] => O2, oxygen [chloroplast] + 4 H+, proton [thylakoidLumen] + 2 Plastoquinol-9 [chloroplast] | several | 1.10.3.9 | ATTanz_1_CG10190 and ATTanz_1_CG10500 and ATTanz_1_CG11150 and ATTanz_1_CG11160 and ATTanz_1_1G15490 and ATTanz_1_1G42390 and ATTanz_1_1G59910 and ATTanz_1_1G70640 and ATTanz_1_2G14190 and ATTanz_1_2G29960 and ATTanz_1_3G30260 and ATTanz_1_4G14150 and ATTanz_1_5G66040 and AtCg00070 and AtCg00080 and AtCg00220 and AtCg00270 and AtCg00300 and AtCg00550 and AtCg00560 and AtCg00570 and AtCg00580 and AtCg00690 and AtCg00700 | -
photosystem II | 2 H2O, water [chloroplast] + 4 H+, proton [chloroplast] + 4 Photon [chloroplast] + 2 Plastoquinone-9 [chloroplast] + 0.00847227 prot_G00024 [chloroplast] + 0.00585607 prot_G00137 [chloroplast] + 0.00852701 prot_G00232 [chloroplast] + 0.0043989 prot_G00284 [chloroplast] + 0.00411388 prot_G00503 [chloroplast] + 0.00354605 prot_G00579 [chloroplast] + 0.00334461 prot_G00816 [chloroplast] + 0.00747528 prot_G01199 [chloroplast] + 0.0106338 prot_G01365 [chloroplast] + 0.0118793 prot_G01575 [chloroplast] + 0.0162694 prot_G01576 [chloroplast] + 0.0033811 prot_G01684 [chloroplast] + 0.0266649 prot_G01696 [chloroplast] + 0.0144323 prot_P56761 [chloroplast] + 0.00342562 prot_P56779 [chloroplast] + 0.00150243 prot_P56781 [chloroplast] + 0.0025454 prot_P56782 [chloroplast] + 0.00239724 prot_P56790 [chloroplast] + 0.00163125 prot_P60129 [chloroplast] + 0.00139477 prot_P61839 [chloroplast] + 0.00161446 prot_P62095 [chloroplast] + 0.00152104 prot_P62100 [chloroplast] + 0.00138054 prot_P62109 [chloroplast] + 0.00172321 prot_P62113 [chloroplast] => O2, oxygen [chloroplast] + 4 H+, proton [thylakoidLumen] + 2 Plastoquinol-9 [chloroplast] | several | 1.10.3.9 | ATTanz_1_CG10110 and ATTanz_1_CG10590 and ATTanz_1_CG10730 and ATTanz_1_CG11570 and ATTanz_1_1G15490 and ATTanz_1_1G42390 and ATTanz_1_1G59910 and ATTanz_1_1G70640 and ATTanz_1_2G14190 and ATTanz_1_2G29960 and ATTanz_1_3G30260 and ATTanz_1_4G14150 and ATTanz_1_5G66040 and AtCg00070 and AtCg00080 and AtCg00220 and AtCg00270 and AtCg00300 and AtCg00550 and AtCg00560 and AtCg00570 and AtCg00580 and AtCg00690 and AtCg00700 | -
photosystem II | 2 H2O, water [chloroplast] + 4 H+, proton [chloroplast] + 4 Photon [chloroplast] + 2 Plastoquinone-9 [chloroplast] + 0.00847227 prot_G00024 [chloroplast] + 0.00585607 prot_G00137 [chloroplast] + 0.00852701 prot_G00232 [chloroplast] + 0.0043989 prot_G00284 [chloroplast] + 0.00411388 prot_G00503 [chloroplast] + 0.00354605 prot_G00579 [chloroplast] + 0.00334461 prot_G00816 [chloroplast] + 0.00721216 prot_G01079 [chloroplast] + 0.0106338 prot_G01365 [chloroplast] + 0.0106965 prot_G01588 [chloroplast] + 0.0033811 prot_G01684 [chloroplast] + 0.0266649 prot_G01698 [chloroplast] + 0.0170967 prot_G01731 [chloroplast] + 0.0144323 prot_P56761 [chloroplast] + 0.00342562 prot_P56779 [chloroplast] + 0.00150243 prot_P56781 [chloroplast] + 0.0025454 prot_P56782 [chloroplast] + 0.00239724 prot_P56790 [chloroplast] + 0.00163125 prot_P60129 [chloroplast] + 0.00139477 prot_P61839 [chloroplast] + 0.00161446 prot_P62095 [chloroplast] + 0.00152104 prot_P62100 [chloroplast] + 0.00138054 prot_P62109 [chloroplast] + 0.00172321 prot_P62113 [chloroplast] => O2, oxygen [chloroplast] + 4 H+, proton [thylakoidLumen] + 2 Plastoquinol-9 [chloroplast] | several | 1.10.3.9 | ATTanz_1_CG10360 and ATTanz_1_CG10540 and ATTanz_1_CG11450 and ATTanz_1_CG11570 and ATTanz_1_1G15490 and ATTanz_1_1G42390 and ATTanz_1_1G59910 and ATTanz_1_1G70640 and ATTanz_1_2G14190 and ATTanz_1_2G29960 and ATTanz_1_3G30260 and ATTanz_1_4G28350 and ATTanz_1_5G66040 and AtCg00070 and AtCg00080 and AtCg00220 and AtCg00270 and AtCg00300 and AtCg00550 and AtCg00560 and AtCg00570 and AtCg00580 and AtCg00690 and AtCg00700 | -
photosystem II | 2 H2O, water [chloroplast] + 4 H+, proton [chloroplast] + 4 Photon [chloroplast] + 2 Plastoquinone-9 [chloroplast] + 0.00847227 prot_G00024 [chloroplast] + 0.00585607 prot_G00137 [chloroplast] + 0.00852701 prot_G00232 [chloroplast] + 0.0043989 prot_G00284 [chloroplast] + 0.00411388 prot_G00503 [chloroplast] + 0.00354605 prot_G00579 [chloroplast] + 0.00334461 prot_G00816 [chloroplast] + 0.00747528 prot_G01199 [chloroplast] + 0.0106338 prot_G01365 [chloroplast] + 0.0118793 prot_G01575 [chloroplast] + 0.0266649 prot_G01619 [chloroplast] + 0.0033811 prot_G01636 [chloroplast] + 0.0167511 prot_G01767 [chloroplast] + 0.0144323 prot_P56761 [chloroplast] + 0.00342562 prot_P56779 [chloroplast] + 0.00150243 prot_P56781 [chloroplast] + 0.0025454 prot_P56782 [chloroplast] + 0.00239724 prot_P56790 [chloroplast] + 0.00163125 prot_P60129 [chloroplast] + 0.00139477 prot_P61839 [chloroplast] + 0.00161446 prot_P62095 [chloroplast] + 0.00152104 prot_P62100 [chloroplast] + 0.00138054 prot_P62109 [chloroplast] + 0.00172321 prot_P62113 [chloroplast] => O2, oxygen [chloroplast] + 4 H+, proton [thylakoidLumen] + 2 Plastoquinol-9 [chloroplast] | several | 1.10.3.9 | ATTanz_1_CG10110 and ATTanz_1_CG10500 and ATTanz_1_CG11040 and ATTanz_1_CG11350 and ATTanz_1_1G15490 and ATTanz_1_1G42390 and ATTanz_1_1G59910 and ATTanz_1_1G70640 and ATTanz_1_2G14190 and ATTanz_1_2G29960 and ATTanz_1_3G30260 and ATTanz_1_4G14150 and ATTanz_1_5G66040 and AtCg00070 and AtCg00080 and AtCg00220 and AtCg00270 and AtCg00300 and AtCg00550 and AtCg00560 and AtCg00570 and AtCg00580 and AtCg00690 and AtCg00700 | -
photosystem II | 2 H2O, water [chloroplast] + 4 H+, proton [chloroplast] + 4 Photon [chloroplast] + 2 Plastoquinone-9 [chloroplast] + 0.00847227 prot_G00024 [chloroplast] + 0.00585607 prot_G00137 [chloroplast] + 0.00852701 prot_G00232 [chloroplast] + 0.0043989 prot_G00284 [chloroplast] + 0.00411388 prot_G00503 [chloroplast] + 0.00354605 prot_G00579 [chloroplast] + 0.00334461 prot_G00816 [chloroplast] + 0.00747528 prot_G01199 [chloroplast] + 0.0106338 prot_G01365 [chloroplast] + 0.0118793 prot_G01575 [chloroplast] + 0.0170967 prot_G01601 [chloroplast] + 0.0266649 prot_G01619 [chloroplast] + 0.0033811 prot_G01765 [chloroplast] + 0.0144323 prot_P56761 [chloroplast] + 0.00342562 prot_P56779 [chloroplast] + 0.00150243 prot_P56781 [chloroplast] + 0.0025454 prot_P56782 [chloroplast] + 0.00239724 prot_P56790 [chloroplast] + 0.00163125 prot_P60129 [chloroplast] + 0.00139477 prot_P61839 [chloroplast] + 0.00161446 prot_P62095 [chloroplast] + 0.00152104 prot_P62100 [chloroplast] + 0.00138054 prot_P62109 [chloroplast] + 0.00172321 prot_P62113 [chloroplast] => O2, oxygen [chloroplast] + 4 H+, proton [thylakoidLumen] + 2 Plastoquinol-9 [chloroplast] | several | 1.10.3.9 | ATTanz_1_CG10110 and ATTanz_1_CG10500 and ATTanz_1_CG11030 and ATTanz_1_CG11360 and ATTanz_1_1G15490 and ATTanz_1_1G42390 and ATTanz_1_1G59910 and ATTanz_1_1G70640 and ATTanz_1_2G14190 and ATTanz_1_2G29960 and ATTanz_1_3G30260 and ATTanz_1_4G14150 and ATTanz_1_5G66040 and AtCg00070 and AtCg00080 and AtCg00220 and AtCg00270 and AtCg00300 and AtCg00550 and AtCg00560 and AtCg00570 and AtCg00580 and AtCg00690 and AtCg00700 | -
photosystem II | 2 H2O, water [chloroplast] + 4 H+, proton [chloroplast] + 4 Photon [chloroplast] + 2 Plastoquinone-9 [chloroplast] + 0.00847227 prot_G00024 [chloroplast] + 0.00585607 prot_G00137 [chloroplast] + 0.00852701 prot_G00232 [chloroplast] + 0.0043989 prot_G00284 [chloroplast] + 0.00411388 prot_G00503 [chloroplast] + 0.00354605 prot_G00579 [chloroplast] + 0.00334461 prot_G00816 [chloroplast] + 0.00747528 prot_G01199 [chloroplast] + 0.0106338 prot_G01365 [chloroplast] + 0.0033811 prot_G01568 [chloroplast] + 0.0118793 prot_G01575 [chloroplast] + 0.0266649 prot_G01619 [chloroplast] + 0.0170967 prot_G01731 [chloroplast] + 0.0144323 prot_P56761 [chloroplast] + 0.00342562 prot_P56779 [chloroplast] + 0.00150243 prot_P56781 [chloroplast] + 0.0025454 prot_P56782 [chloroplast] + 0.00239724 prot_P56790 [chloroplast] + 0.00163125 prot_P60129 [chloroplast] + 0.00139477 prot_P61839 [chloroplast] + 0.00161446 prot_P62095 [chloroplast] + 0.00152104 prot_P62100 [chloroplast] + 0.00138054 prot_P62109 [chloroplast] + 0.00172321 prot_P62113 [chloroplast] => O2, oxygen [chloroplast] + 4 H+, proton [thylakoidLumen] + 2 Plastoquinol-9 [chloroplast] | several | 1.10.3.9 | ATTanz_1_CG10110 and ATTanz_1_CG10500 and ATTanz_1_CG10940 and ATTanz_1_CG11450 and ATTanz_1_1G15490 and ATTanz_1_1G42390 and ATTanz_1_1G59910 and ATTanz_1_1G70640 and ATTanz_1_2G14190 and ATTanz_1_2G29960 and ATTanz_1_3G30260 and ATTanz_1_4G14150 and ATTanz_1_5G66040 and AtCg00070 and AtCg00080 and AtCg00220 and AtCg00270 and AtCg00300 and AtCg00550 and AtCg00560 and AtCg00570 and AtCg00580 and AtCg00690 and AtCg00700 | -
photosystem II | 2 H2O, water [chloroplast] + 4 H+, proton [chloroplast] + 4 Photon [chloroplast] + 2 Plastoquinone-9 [chloroplast] + 0.00847227 prot_G00024 [chloroplast] + 0.00585607 prot_G00137 [chloroplast] + 0.00852701 prot_G00232 [chloroplast] + 0.0043989 prot_G00284 [chloroplast] + 0.00411388 prot_G00503 [chloroplast] + 0.00354605 prot_G00579 [chloroplast] + 0.00334461 prot_G00816 [chloroplast] + 0.00747528 prot_G01199 [chloroplast] + 0.0106338 prot_G01365 [chloroplast] + 0.0118793 prot_G01575 [chloroplast] + 0.0266649 prot_G01619 [chloroplast] + 0.0170967 prot_G01639 [chloroplast] + 0.0033811 prot_G01722 [chloroplast] + 0.0144323 prot_P56761 [chloroplast] + 0.00342562 prot_P56779 [chloroplast] + 0.00150243 prot_P56781 [chloroplast] + 0.0025454 prot_P56782 [chloroplast] + 0.00239724 prot_P56790 [chloroplast] + 0.00163125 prot_P60129 [chloroplast] + 0.00139477 prot_P61839 [chloroplast] + 0.00161446 prot_P62095 [chloroplast] + 0.00152104 prot_P62100 [chloroplast] + 0.00138054 prot_P62109 [chloroplast] + 0.00172321 prot_P62113 [chloroplast] => O2, oxygen [chloroplast] + 4 H+, proton [thylakoidLumen] + 2 Plastoquinol-9 [chloroplast] | several | 1.10.3.9 | ATTanz_1_CG10110 and ATTanz_1_CG10500 and ATTanz_1_CG10930 and ATTanz_1_CG11460 and ATTanz_1_1G15490 and ATTanz_1_1G42390 and ATTanz_1_1G59910 and ATTanz_1_1G70640 and ATTanz_1_2G14190 and ATTanz_1_2G29960 and ATTanz_1_3G30260 and ATTanz_1_4G14150 and ATTanz_1_5G66040 and AtCg00070 and AtCg00080 and AtCg00220 and AtCg00270 and AtCg00300 and AtCg00550 and AtCg00560 and AtCg00570 and AtCg00580 and AtCg00690 and AtCg00700 | -
photosystem II | 2 H2O, water [chloroplast] + 4 H+, proton [chloroplast] + 4 Photon [chloroplast] + 2 Plastoquinone-9 [chloroplast] + 0.00847227 prot_G00024 [chloroplast] + 0.00585607 prot_G00137 [chloroplast] + 0.00852701 prot_G00232 [chloroplast] + 0.0043989 prot_G00284 [chloroplast] + 0.00411388 prot_G00503 [chloroplast] + 0.00354605 prot_G00579 [chloroplast] + 0.00334461 prot_G00816 [chloroplast] + 0.00747528 prot_G01199 [chloroplast] + 0.0106338 prot_G01365 [chloroplast] + 0.0033811 prot_G01568 [chloroplast] + 0.0106965 prot_G01588 [chloroplast] + 0.0266649 prot_G01698 [chloroplast] + 0.0170967 prot_G01717 [chloroplast] + 0.0144323 prot_P56761 [chloroplast] + 0.00342562 prot_P56779 [chloroplast] + 0.00150243 prot_P56781 [chloroplast] + 0.0025454 prot_P56782 [chloroplast] + 0.00239724 prot_P56790 [chloroplast] + 0.00163125 prot_P60129 [chloroplast] + 0.00139477 prot_P61839 [chloroplast] + 0.00161446 prot_P62095 [chloroplast] + 0.00152104 prot_P62100 [chloroplast] + 0.00138054 prot_P62109 [chloroplast] + 0.00172321 prot_P62113 [chloroplast] => O2, oxygen [chloroplast] + 4 H+, proton [thylakoidLumen] + 2 Plastoquinol-9 [chloroplast] | several | 1.10.3.9 | ATTanz_1_CG10360 and ATTanz_1_CG10540 and ATTanz_1_CG10940 and ATTanz_1_CG11150 and ATTanz_1_1G15490 and ATTanz_1_1G42390 and ATTanz_1_1G59910 and ATTanz_1_1G70640 and ATTanz_1_2G14190 and ATTanz_1_2G29960 and ATTanz_1_3G30260 and ATTanz_1_4G14150 and ATTanz_1_5G66040 and AtCg00070 and AtCg00080 and AtCg00220 and AtCg00270 and AtCg00300 and AtCg00550 and AtCg00560 and AtCg00570 and AtCg00580 and AtCg00690 and AtCg00700 | -
photosystem II | 2 H2O, water [chloroplast] + 4 H+, proton [chloroplast] + 4 Photon [chloroplast] + 2 Plastoquinone-9 [chloroplast] + 0.00847227 prot_G00024 [chloroplast] + 0.00585607 prot_G00137 [chloroplast] + 0.00852701 prot_G00232 [chloroplast] + 0.0043989 prot_G00284 [chloroplast] + 0.00411388 prot_G00503 [chloroplast] + 0.00354605 prot_G00579 [chloroplast] + 0.00334461 prot_G00816 [chloroplast] + 0.00747528 prot_G01199 [chloroplast] + 0.0106338 prot_G01365 [chloroplast] + 0.0106965 prot_G01588 [chloroplast] + 0.0170967 prot_G01639 [chloroplast] + 0.0266649 prot_G01698 [chloroplast] + 0.0033811 prot_G01740 [chloroplast] + 0.0144323 prot_P56761 [chloroplast] + 0.00342562 prot_P56779 [chloroplast] + 0.00150243 prot_P56781 [chloroplast] + 0.0025454 prot_P56782 [chloroplast] + 0.00239724 prot_P56790 [chloroplast] + 0.00163125 prot_P60129 [chloroplast] + 0.00139477 prot_P61839 [chloroplast] + 0.00161446 prot_P62095 [chloroplast] + 0.00152104 prot_P62100 [chloroplast] + 0.00138054 prot_P62109 [chloroplast] + 0.00172321 prot_P62113 [chloroplast] => O2, oxygen [chloroplast] + 4 H+, proton [thylakoidLumen] + 2 Plastoquinol-9 [chloroplast] | several | 1.10.3.9 | ATTanz_1_CG10360 and ATTanz_1_CG10540 and ATTanz_1_CG10930 and ATTanz_1_CG11160 and ATTanz_1_1G15490 and ATTanz_1_1G42390 and ATTanz_1_1G59910 and ATTanz_1_1G70640 and ATTanz_1_2G14190 and ATTanz_1_2G29960 and ATTanz_1_3G30260 and ATTanz_1_4G14150 and ATTanz_1_5G66040 and AtCg00070 and AtCg00080 and AtCg00220 and AtCg00270 and AtCg00300 and AtCg00550 and AtCg00560 and AtCg00570 and AtCg00580 and AtCg00690 and AtCg00700 | -
photosystem II | 2 H2O, water [chloroplast] + 4 H+, proton [chloroplast] + 4 Photon [chloroplast] + 2 Plastoquinone-9 [chloroplast] + 0.00847227 prot_G00024 [chloroplast] + 0.00585607 prot_G00137 [chloroplast] + 0.00852701 prot_G00232 [chloroplast] + 0.0043989 prot_G00284 [chloroplast] + 0.00411388 prot_G00503 [chloroplast] + 0.00354605 prot_G00579 [chloroplast] + 0.00334461 prot_G00816 [chloroplast] + 0.00747528 prot_G01199 [chloroplast] + 0.0106338 prot_G01365 [chloroplast] + 0.0162694 prot_G01576 [chloroplast] + 0.0106965 prot_G01588 [chloroplast] + 0.0266649 prot_G01698 [chloroplast] + 0.0033811 prot_G01765 [chloroplast] + 0.0144323 prot_P56761 [chloroplast] + 0.00342562 prot_P56779 [chloroplast] + 0.00150243 prot_P56781 [chloroplast] + 0.0025454 prot_P56782 [chloroplast] + 0.00239724 prot_P56790 [chloroplast] + 0.00163125 prot_P60129 [chloroplast] + 0.00139477 prot_P61839 [chloroplast] + 0.00161446 prot_P62095 [chloroplast] + 0.00152104 prot_P62100 [chloroplast] + 0.00138054 prot_P62109 [chloroplast] + 0.00172321 prot_P62113 [chloroplast] => O2, oxygen [chloroplast] + 4 H+, proton [thylakoidLumen] + 2 Plastoquinol-9 [chloroplast] | several | 1.10.3.9 | ATTanz_1_CG10360 and ATTanz_1_CG10540 and ATTanz_1_CG10730 and ATTanz_1_CG11360 and ATTanz_1_1G15490 and ATTanz_1_1G42390 and ATTanz_1_1G59910 and ATTanz_1_1G70640 and ATTanz_1_2G14190 and ATTanz_1_2G29960 and ATTanz_1_3G30260 and ATTanz_1_4G14150 and ATTanz_1_5G66040 and AtCg00070 and AtCg00080 and AtCg00220 and AtCg00270 and AtCg00300 and AtCg00550 and AtCg00560 and AtCg00570 and AtCg00580 and AtCg00690 and AtCg00700 | -
photosystem II | 2 H2O, water [chloroplast] + 4 H+, proton [chloroplast] + 4 Photon [chloroplast] + 2 Plastoquinone-9 [chloroplast] + 0.00847227 prot_G00024 [chloroplast] + 0.00585607 prot_G00137 [chloroplast] + 0.00852701 prot_G00232 [chloroplast] + 0.0043989 prot_G00284 [chloroplast] + 0.00411388 prot_G00503 [chloroplast] + 0.00354605 prot_G00579 [chloroplast] + 0.00334461 prot_G00816 [chloroplast] + 0.00747528 prot_G01199 [chloroplast] + 0.0106338 prot_G01365 [chloroplast] + 0.0118793 prot_G01589 [chloroplast] + 0.0266649 prot_G01619 [chloroplast] + 0.0033811 prot_G01636 [chloroplast] + 0.0170967 prot_G01717 [chloroplast] + 0.0144323 prot_P56761 [chloroplast] + 0.00342562 prot_P56779 [chloroplast] + 0.00150243 prot_P56781 [chloroplast] + 0.0025454 prot_P56782 [chloroplast] + 0.00239724 prot_P56790 [chloroplast] + 0.00163125 prot_P60129 [chloroplast] + 0.00139477 prot_P61839 [chloroplast] + 0.00161446 prot_P62095 [chloroplast] + 0.00152104 prot_P62100 [chloroplast] + 0.00138054 prot_P62109 [chloroplast] + 0.00172321 prot_P62113 [chloroplast] => O2, oxygen [chloroplast] + 4 H+, proton [thylakoidLumen] + 2 Plastoquinol-9 [chloroplast] | several | 1.10.3.9 | ATTanz_1_CG10300 and ATTanz_1_CG10500 and ATTanz_1_CG11040 and ATTanz_1_CG11150 and ATTanz_1_1G15490 and ATTanz_1_1G42390 and ATTanz_1_1G59910 and ATTanz_1_1G70640 and ATTanz_1_2G14190 and ATTanz_1_2G29960 and ATTanz_1_3G30260 and ATTanz_1_4G14150 and ATTanz_1_5G66040 and AtCg00070 and AtCg00080 and AtCg00220 and AtCg00270 and AtCg00300 and AtCg00550 and AtCg00560 and AtCg00570 and AtCg00580 and AtCg00690 and AtCg00700 | -
photosystem II | 2 H2O, water [chloroplast] + 4 H+, proton [chloroplast] + 4 Photon [chloroplast] + 2 Plastoquinone-9 [chloroplast] + 0.00847227 prot_G00024 [chloroplast] + 0.00585607 prot_G00137 [chloroplast] + 0.00852701 prot_G00232 [chloroplast] + 0.0043989 prot_G00284 [chloroplast] + 0.00411388 prot_G00503 [chloroplast] + 0.00354605 prot_G00579 [chloroplast] + 0.00334461 prot_G00816 [chloroplast] + 0.00747528 prot_G01199 [chloroplast] + 0.0106338 prot_G01365 [chloroplast] + 0.0118793 prot_G01589 [chloroplast] + 0.0170967 prot_G01601 [chloroplast] + 0.0266649 prot_G01619 [chloroplast] + 0.0033811 prot_G01740 [chloroplast] + 0.0144323 prot_P56761 [chloroplast] + 0.00342562 prot_P56779 [chloroplast] + 0.00150243 prot_P56781 [chloroplast] + 0.0025454 prot_P56782 [chloroplast] + 0.00239724 prot_P56790 [chloroplast] + 0.00163125 prot_P60129 [chloroplast] + 0.00139477 prot_P61839 [chloroplast] + 0.00161446 prot_P62095 [chloroplast] + 0.00152104 prot_P62100 [chloroplast] + 0.00138054 prot_P62109 [chloroplast] + 0.00172321 prot_P62113 [chloroplast] => O2, oxygen [chloroplast] + 4 H+, proton [thylakoidLumen] + 2 Plastoquinol-9 [chloroplast] | several | 1.10.3.9 | ATTanz_1_CG10300 and ATTanz_1_CG10500 and ATTanz_1_CG11030 and ATTanz_1_CG11160 and ATTanz_1_1G15490 and ATTanz_1_1G42390 and ATTanz_1_1G59910 and ATTanz_1_1G70640 and ATTanz_1_2G14190 and ATTanz_1_2G29960 and ATTanz_1_3G30260 and ATTanz_1_4G14150 and ATTanz_1_5G66040 and AtCg00070 and AtCg00080 and AtCg00220 and AtCg00270 and AtCg00300 and AtCg00550 and AtCg00560 and AtCg00570 and AtCg00580 and AtCg00690 and AtCg00700 | -
photosystem II | 2 H2O, water [chloroplast] + 4 H+, proton [chloroplast] + 4 Photon [chloroplast] + 2 Plastoquinone-9 [chloroplast] + 0.00847227 prot_G00024 [chloroplast] + 0.00585607 prot_G00137 [chloroplast] + 0.00852701 prot_G00232 [chloroplast] + 0.0043989 prot_G00284 [chloroplast] + 0.00411388 prot_G00503 [chloroplast] + 0.00354605 prot_G00579 [chloroplast] + 0.00334461 prot_G00816 [chloroplast] + 0.00747528 prot_G01199 [chloroplast] + 0.0106338 prot_G01365 [chloroplast] + 0.0033811 prot_G01568 [chloroplast] + 0.0118793 prot_G01589 [chloroplast] + 0.0266649 prot_G01619 [chloroplast] + 0.0170967 prot_G01673 [chloroplast] + 0.0144323 prot_P56761 [chloroplast] + 0.00342562 prot_P56779 [chloroplast] + 0.00150243 prot_P56781 [chloroplast] + 0.0025454 prot_P56782 [chloroplast] + 0.00239724 prot_P56790 [chloroplast] + 0.00163125 prot_P60129 [chloroplast] + 0.00139477 prot_P61839 [chloroplast] + 0.00161446 prot_P62095 [chloroplast] + 0.00152104 prot_P62100 [chloroplast] + 0.00138054 prot_P62109 [chloroplast] + 0.00172321 prot_P62113 [chloroplast] => O2, oxygen [chloroplast] + 4 H+, proton [thylakoidLumen] + 2 Plastoquinol-9 [chloroplast] | several | 1.10.3.9 | ATTanz_1_CG10300 and ATTanz_1_CG10500 and ATTanz_1_CG10940 and ATTanz_1_CG11250 and ATTanz_1_1G15490 and ATTanz_1_1G42390 and ATTanz_1_1G59910 and ATTanz_1_1G70640 and ATTanz_1_2G14190 and ATTanz_1_2G29960 and ATTanz_1_3G30260 and ATTanz_1_4G14150 and ATTanz_1_5G66040 and AtCg00070 and AtCg00080 and AtCg00220 and AtCg00270 and AtCg00300 and AtCg00550 and AtCg00560 and AtCg00570 and AtCg00580 and AtCg00690 and AtCg00700 | -
photosystem II | 2 H2O, water [chloroplast] + 4 H+, proton [chloroplast] + 4 Photon [chloroplast] + 2 Plastoquinone-9 [chloroplast] + 0.00847227 prot_G00024 [chloroplast] + 0.00585607 prot_G00137 [chloroplast] + 0.00852701 prot_G00232 [chloroplast] + 0.0043989 prot_G00284 [chloroplast] + 0.00411388 prot_G00503 [chloroplast] + 0.00354605 prot_G00579 [chloroplast] + 0.00334461 prot_G00816 [chloroplast] + 0.00721216 prot_G01079 [chloroplast] + 0.0106338 prot_G01365 [chloroplast] + 0.0118793 prot_G01589 [chloroplast] + 0.0033811 prot_G01684 [chloroplast] + 0.0266649 prot_G01696 [chloroplast] + 0.0170967 prot_G01731 [chloroplast] + 0.0144323 prot_P56761 [chloroplast] + 0.00342562 prot_P56779 [chloroplast] + 0.00150243 prot_P56781 [chloroplast] + 0.0025454 prot_P56782 [chloroplast] + 0.00239724 prot_P56790 [chloroplast] + 0.00163125 prot_P60129 [chloroplast] + 0.00139477 prot_P61839 [chloroplast] + 0.00161446 prot_P62095 [chloroplast] + 0.00152104 prot_P62100 [chloroplast] + 0.00138054 prot_P62109 [chloroplast] + 0.00172321 prot_P62113 [chloroplast] => O2, oxygen [chloroplast] + 4 H+, proton [thylakoidLumen] + 2 Plastoquinol-9 [chloroplast] | several | 1.10.3.9 | ATTanz_1_CG10300 and ATTanz_1_CG10590 and ATTanz_1_CG11450 and ATTanz_1_CG11570 and ATTanz_1_1G15490 and ATTanz_1_1G42390 and ATTanz_1_1G59910 and ATTanz_1_1G70640 and ATTanz_1_2G14190 and ATTanz_1_2G29960 and ATTanz_1_3G30260 and ATTanz_1_4G28350 and ATTanz_1_5G66040 and AtCg00070 and AtCg00080 and AtCg00220 and AtCg00270 and AtCg00300 and AtCg00550 and AtCg00560 and AtCg00570 and AtCg00580 and AtCg00690 and AtCg00700 | -
photosystem II | 2 H2O, water [chloroplast] + 4 H+, proton [chloroplast] + 4 Photon [chloroplast] + 2 Plastoquinone-9 [chloroplast] + 0.00847227 prot_G00024 [chloroplast] + 0.00585607 prot_G00137 [chloroplast] + 0.00852701 prot_G00232 [chloroplast] + 0.0043989 prot_G00284 [chloroplast] + 0.00411388 prot_G00503 [chloroplast] + 0.00354605 prot_G00579 [chloroplast] + 0.00334461 prot_G00816 [chloroplast] + 0.00747528 prot_G01199 [chloroplast] + 0.0106338 prot_G01365 [chloroplast] + 0.0118793 prot_G01589 [chloroplast] + 0.0266649 prot_G01619 [chloroplast] + 0.0170967 prot_G01639 [chloroplast] + 0.0033811 prot_G01664 [chloroplast] + 0.0144323 prot_P56761 [chloroplast] + 0.00342562 prot_P56779 [chloroplast] + 0.00150243 prot_P56781 [chloroplast] + 0.0025454 prot_P56782 [chloroplast] + 0.00239724 prot_P56790 [chloroplast] + 0.00163125 prot_P60129 [chloroplast] + 0.00139477 prot_P61839 [chloroplast] + 0.00161446 prot_P62095 [chloroplast] + 0.00152104 prot_P62100 [chloroplast] + 0.00138054 prot_P62109 [chloroplast] + 0.00172321 prot_P62113 [chloroplast] => O2, oxygen [chloroplast] + 4 H+, proton [thylakoidLumen] + 2 Plastoquinol-9 [chloroplast] | several | 1.10.3.9 | ATTanz_1_CG10300 and ATTanz_1_CG10500 and ATTanz_1_CG10930 and ATTanz_1_CG11260 and ATTanz_1_1G15490 and ATTanz_1_1G42390 and ATTanz_1_1G59910 and ATTanz_1_1G70640 and ATTanz_1_2G14190 and ATTanz_1_2G29960 and ATTanz_1_3G30260 and ATTanz_1_4G14150 and ATTanz_1_5G66040 and AtCg00070 and AtCg00080 and AtCg00220 and AtCg00270 and AtCg00300 and AtCg00550 and AtCg00560 and AtCg00570 and AtCg00580 and AtCg00690 and AtCg00700 | -
photosystem II | 2 H2O, water [chloroplast] + 4 H+, proton [chloroplast] + 4 Photon [chloroplast] + 2 Plastoquinone-9 [chloroplast] + 0.00847227 prot_G00024 [chloroplast] + 0.00585607 prot_G00137 [chloroplast] + 0.00852701 prot_G00232 [chloroplast] + 0.0043989 prot_G00284 [chloroplast] + 0.00411388 prot_G00503 [chloroplast] + 0.00354605 prot_G00579 [chloroplast] + 0.00334461 prot_G00816 [chloroplast] + 0.00747528 prot_G01199 [chloroplast] + 0.0106338 prot_G01365 [chloroplast] + 0.0162694 prot_G01576 [chloroplast] + 0.0118793 prot_G01589 [chloroplast] + 0.0266649 prot_G01619 [chloroplast] + 0.0033811 prot_G01722 [chloroplast] + 0.0144323 prot_P56761 [chloroplast] + 0.00342562 prot_P56779 [chloroplast] + 0.00150243 prot_P56781 [chloroplast] + 0.0025454 prot_P56782 [chloroplast] + 0.00239724 prot_P56790 [chloroplast] + 0.00163125 prot_P60129 [chloroplast] + 0.00139477 prot_P61839 [chloroplast] + 0.00161446 prot_P62095 [chloroplast] + 0.00152104 prot_P62100 [chloroplast] + 0.00138054 prot_P62109 [chloroplast] + 0.00172321 prot_P62113 [chloroplast] => O2, oxygen [chloroplast] + 4 H+, proton [thylakoidLumen] + 2 Plastoquinol-9 [chloroplast] | several | 1.10.3.9 | ATTanz_1_CG10300 and ATTanz_1_CG10500 and ATTanz_1_CG10730 and ATTanz_1_CG11460 and ATTanz_1_1G15490 and ATTanz_1_1G42390 and ATTanz_1_1G59910 and ATTanz_1_1G70640 and ATTanz_1_2G14190 and ATTanz_1_2G29960 and ATTanz_1_3G30260 and ATTanz_1_4G14150 and ATTanz_1_5G66040 and AtCg00070 and AtCg00080 and AtCg00220 and AtCg00270 and AtCg00300 and AtCg00550 and AtCg00560 and AtCg00570 and AtCg00580 and AtCg00690 and AtCg00700 | -
photosystem II | 2 H2O, water [chloroplast] + 4 H+, proton [chloroplast] + 4 Photon [chloroplast] + 2 Plastoquinone-9 [chloroplast] + 0.00847227 prot_G00024 [chloroplast] + 0.00585607 prot_G00137 [chloroplast] + 0.00852701 prot_G00232 [chloroplast] + 0.0043989 prot_G00284 [chloroplast] + 0.00411388 prot_G00503 [chloroplast] + 0.00354605 prot_G00579 [chloroplast] + 0.00334461 prot_G00816 [chloroplast] + 0.00747528 prot_G01199 [chloroplast] + 0.0106338 prot_G01365 [chloroplast] + 0.0162694 prot_G01576 [chloroplast] + 0.0266649 prot_G01619 [chloroplast] + 0.0033811 prot_G01684 [chloroplast] + 0.0118793 prot_G01706 [chloroplast] + 0.0144323 prot_P56761 [chloroplast] + 0.00342562 prot_P56779 [chloroplast] + 0.00150243 prot_P56781 [chloroplast] + 0.0025454 prot_P56782 [chloroplast] + 0.00239724 prot_P56790 [chloroplast] + 0.00163125 prot_P60129 [chloroplast] + 0.00139477 prot_P61839 [chloroplast] + 0.00161446 prot_P62095 [chloroplast] + 0.00152104 prot_P62100 [chloroplast] + 0.00138054 prot_P62109 [chloroplast] + 0.00172321 prot_P62113 [chloroplast] => O2, oxygen [chloroplast] + 4 H+, proton [thylakoidLumen] + 2 Plastoquinol-9 [chloroplast] | several | 1.10.3.9 | ATTanz_1_CG10190 and ATTanz_1_CG10500 and ATTanz_1_CG10730 and ATTanz_1_CG11570 and ATTanz_1_1G15490 and ATTanz_1_1G42390 and ATTanz_1_1G59910 and ATTanz_1_1G70640 and ATTanz_1_2G14190 and ATTanz_1_2G29960 and ATTanz_1_3G30260 and ATTanz_1_4G14150 and ATTanz_1_5G66040 and AtCg00070 and AtCg00080 and AtCg00220 and AtCg00270 and AtCg00300 and AtCg00550 and AtCg00560 and AtCg00570 and AtCg00580 and AtCg00690 and AtCg00700 | -

Subsystem: Lightreactions